Sulfur metabolism in Aquifex aeolicus (strain VF5)
Subsystem of Path2Models BMID000000141549, a genome-scale metabolic model of Aquifex aeolicus (strain VF5). It holds 7 reactions and 6 genes.
The model assigns no subsystems; reactions are grouped by the KEGG pathway of their KEGG reaction, so a group may be only a fragment of its pathway. Arrows are two-way because the pipeline did not curate directions.

- acetate + L-cysteine zwitterion <=> O-acetyl-L-serine zwitterion + hydrogen sulfide in the intracellular. O3-acetyl-L-serine:hydrogen-sulfide 2-amino-2-carboxyethyltransferase (EC 2.5.1.47, 2.5.1.49, 2.5.1.65, 4.2.99.8), encoded by aq_1556.
- H2O + 3'-phosphoadenosine-5'-phosphosulfate <=> adenosine 5'-phosphosulfate + phosphate in the intracellular. 3'-Phospho-5'-adenylyl sulfate 3'-phosphohydrolase (EC 3.1.3.7), encoded by aq_337.
- H(+) + ATP + sulfate <=> diphosphate(3-) + adenosine 5'-phosphosulfate in the intracellular. ATP:sulfate adenylyltransferase (EC 2.7.7.4), encoded by aq_1081 or MetaCyc_GJBH_772_MONOMER.
- H(+) + 3'-phosphoadenosine-5'-phosphosulfate + ADP <=> adenosine 5'-phosphosulfate + ATP in the intracellular. ATP:adenylylsulfate 3'-phosphotransferase (EC 2.7.1.25), encoded by aq_337 or MetaCyc_GJBH_772_MONOMER.
- H(+) + sulfate + ADP <=> adenosine 5'-phosphosulfate + phosphate in the intracellular. ADP:sulfate adenylyltransferase (EC 2.7.7.5), encoded by aq_1081.
- H2O + adenosine 5'-phosphosulfate <=> 2 H(+) + AMP + sulfate in the intracellular. Adenylylsulfate sulfohydrolase (EC 3.6.2.1), encoded by aq_1081.
- H(+) + hydrogen cyanide + trioxidosulfanidosulfate(1-) <=> H(+) + isothiocyanic acid + HSO(3)(-) in the intracellular. thiosulfate:cyanide sulfurtranserase (EC 2.8.1.1), encoded by MetaCyc_GJBH_768_MONOMER or MetaCyc_GJBH_1289_MONOMER.

Genes: aq_1081, MetaCyc_GJBH_772_MONOMER, aq_1556, aq_337, MetaCyc_GJBH_768_MONOMER, MetaCyc_GJBH_1289_MONOMER